NM10 (wtscott31/megasphaera-mjr8396c-gem): S-methyl-5-thio-alpha-D-ribose 1-phosphate degradation III
Organism: an organism or community that the file does not name
5 reactions and 3 genes.

- MTTL + O-Acetyl-L-homoserine → H+ + L-Methionine + Acetate in the cytosol. O-acetyl-L-homoserine:methanethiol 3-amino-3-carboxypropyltransferase (EC 2.5.1.49), encoded by APHY01000022_1_135. KEGG R00651; MetaNetX MNXR95634.
- O-Acetyl-L-homoserine + H2S → Homocysteine + Acetate in the cytosol. O-acetyl-L-homoserine:hydrogen sulfide S-(3-amino-3-carboxypropyl)transferase (EC 2.5.1.49), encoded by APHY01000022_1_135. KEGG R01287; MetaNetX MNXR95631.
- methylthioribose-1-phosphate ⇌ methylthioribulose-1-phosphate in the cytosol. 5-Methylthio-5-deoxy-D-ribose-1-phosphate ketol-isomerase (EC 5.3.1.23), encoded by APHY01000036_1_5. KEGG R04420; MetaNetX MNXR101759.
- O-Acetyl-L-serine + H2S2O3 + trdrd → H+ + Acetate + L-Cysteine + Sulfite + trdox in the cytosol. O3-acetyl-L-serine:thiosulfate 2-amino-2-carboxyethyltransferase (reducing, L-cysteine-forming) (EC 2.5.1.49), encoded by APHY01000022_1_135 or APHY01000061_1_7. KEGG R04859; MetaNetX MNXR95636.
- 5-Deoxyribose-1-phosphate ⇌ 5-deoxy-D-ribulose-1-phosphate-c0 in the cytosol. S-methyl-5-thioribose-1-phosphate isomerase (EC 5.3.1.23), encoded by APHY01000036_1_5.